Path2Models BMID000000140720: Terpenoid backbone biosynthesis
Organism: Mycobacterium bovis (strain BCG / Pasteur 1173P2)
20 reactions and 42 genes.
The model assigns no subsystems; reactions are grouped by the KEGG pathway of their KEGG reaction, so a group may be only a fragment of its pathway. Arrows are two-way because the pipeline did not curate directions.

1. Acetyl-CoA:acetyl-CoA C-acetyltransferase (MNXR341_i), EC 2.3.1.16, 2.3.1.9
   CoA + acetoacetyl-CoA(4-) <-> 2 acetyl-CoA(4-)  (intracellular)
   Genes: BCG_0281 or BCG_0911 or BCG_0966c or BCG_1132c or BCG_1197 or BCG_1385 or BCG_1903 or BCG_3587 or BCG_3610 or BCG_3620c

2. 1-Deoxy-D-xylulose-5-phosphate pyruvate-lyase (carboxylating) (MNXR1819_i), EC 2.2.1.7
   H(+) + pyruvate + D-glyceraldehyde 3-phosphate <-> CO(2) + 1-deoxy-D-xylulose 5-phosphate(2-)  (intracellular)
   Genes: BCG_2695c or BCG_3450c or MetaCyc_GJW7_2735_MONOMER or MetaCyc_GJW7_3493_MONOMER

3. 1-Deoxy-D-xylulose-5-phosphate isomeroreductase (MNXR1818_i), EC 1.1.1.267
   H(+) + NADPH + 1-deoxy-D-xylulose 5-phosphate(2-) <-> 2-C-methyl-D-erythritol 4-phosphate(2-) + NADP(+)  (intracellular)
   Genes: BCG_2892c or MetaCyc_GJW7_2932_MONOMER

4. CTP: 2-C-Methyl-D-erythritol 4-phosphate cytidylyltransferase (MNXR3483_i), EC 2.7.7.60
   H(+) + diphosphate(3-) + 4-CDP-2-C-methyl-D-erythritol(2-) <-> H(+) + 2-C-methyl-D-erythritol 4-phosphate(2-) + CTP(3-)  (intracellular)
   Genes: BCG_3647c or MetaCyc_GJW7_3690_MONOMER

5. dimethyallyl diphosphate:NADP+ oxidoreductase (MNXR57608_i), EC 1.17.1.2
   Dimethylallyl diphosphate + H2O + NADP(+) <-> H(+) + NADPH + 1-hydroxy-2-methyl-2-(E)-butenyl 4-diphosphate  (intracellular)
   Genes: BCG_1170 or BCG_3451c or MetaCyc_GJW7_3494_MONOMER or MetaCyc_GJW7_1190_MONOMER

6. (E)-4-hydroxy-3-methylbut-2-en-1-yl-diphosphate:oxidized ferredoxin oxidoreductase (hydrating) (MNXR57061_i), EC 1.17.7.1
   H(+) + 2-C-methyl-D-erythritol 2,4-cyclic diphosphate(2-) + 2 reduced ferredoxin <-> 2 oxidized ferredoxin + H2O + 1-hydroxy-2-methyl-2-(E)-butenyl 4-diphosphate  (intracellular)
   Genes: BCG_2890c or MetaCyc_GJW7_2930_MONOMER

7. R08210 (MNXR55241_i), EC 1.17.1.2
   Dimethylallyl diphosphate + H2O + NAD(+) <-> H(+) + NADH(2-) + 1-hydroxy-2-methyl-2-(E)-butenyl 4-diphosphate  (intracellular)
   Genes: BCG_1170 or BCG_3451c

8. isopentenyl-diphosphate:NAD(P)+ oxidoreductase (MNXR57060_i), EC 1.17.1.2
   H2O + NADP(+) + Isopentenyl diphosphate <-> H(+) + NADPH + 1-hydroxy-2-methyl-2-(E)-butenyl 4-diphosphate  (intracellular)
   Genes: BCG_1170 or BCG_3451c or MetaCyc_GJW7_3494_MONOMER or MetaCyc_GJW7_1190_MONOMER

9. isopentenyl-diphosphate:NAD+ oxidoreductase (MNXR55660_i), EC 1.17.1.2
   H2O + NAD(+) + Isopentenyl diphosphate <-> H(+) + NADH(2-) + 1-hydroxy-2-methyl-2-(E)-butenyl 4-diphosphate  (intracellular)
   Genes: BCG_1170 or BCG_3451c

10. 2-trans,6-trans-farnesol:NADP+ 1-oxidoreductase (MNXR7098_i), EC 1.1.1.216
   H(+) + (2E,6E)-farnesal + NADPH <-> (2E,6E)-farnesol + NADP(+)  (intracellular)

11. ATP:4-(Cytidine 5'-diphospho)-2-C-methyl-D-erythritol 2-phosphotransferase (MNXR1102_i), EC 2.7.1.148
   H(+) + 4-CDP-2-C-methyl-D-erythritol 2-phosphate + ADP <-> 4-CDP-2-C-methyl-D-erythritol(2-) + ATP  (intracellular)
   Genes: BCG_1068 or MetaCyc_GJW7_1086_MONOMER

12. 2-Phospho-4-(cytidine 5'-diphospho)-2-C-methyl-D-erythritol CMP-lyase (cyclizing) (MNXR3474_i), EC 4.6.1.12
   4-CDP-2-C-methyl-D-erythritol 2-phosphate <-> 2-C-methyl-D-erythritol 2,4-cyclic diphosphate(2-) + CMP  (intracellular)
   Genes: BCG_3646c or MetaCyc_GJW7_3689_MONOMER

13. Isopentenyl-diphosphate delta3-delta2-isomerase (MNXR55657_i), EC 5.3.3.2
   Dimethylallyl diphosphate <-> Isopentenyl diphosphate  (intracellular)
   Genes: BCG_1784c or MetaCyc_GJW7_1811_MONOMER

14. GPPSYN-RXN (MNXR55238_i), EC 2.5.1.1, 2.5.1.10, 2.5.1.29
   Dimethylallyl diphosphate + Isopentenyl diphosphate <-> Geranyl diphosphate + diphosphate(3-)  (intracellular)
   Genes: BCG_2188 or BCG_3452c or BCG_3468c or MetaCyc_GJW7_3511_MONOMER

15. Z-farnesyl diphosphate synthase (MNXR57259_i), EC 2.5.1.68
   3 H(+) + Geranyl diphosphate + Isopentenyl diphosphate <-> diphosphate(3-) + (2Z,6E)-Farnesyl diphosphate  (intracellular)
   Genes: BCG_1144

16. (2Z,6E)-farnesyl-diphosphate:isopentenyl-diphosphate farnesylcistransferase (adding 7 isopentenyl units) (MNXR57410_i), EC 2.5.1.86
   7 Isopentenyl diphosphate + (2Z,6E)-Farnesyl diphosphate <-> 7 diphosphate(3-) + ω, mono-trans,octa-cis-decaprenyl diphosphate  (intracellular)
   Genes: BCG_2375c

17. Geranyl-diphosphate:isopentenyl-diphosphate geranyltrans-transferase (MNXR55607_i), EC 2.5.1.1, 2.5.1.10, 2.5.1.29
   Geranyl diphosphate + Isopentenyl diphosphate <-> diphosphate(3-) + Farnesyl diphosphate  (intracellular)
   Genes: BCG_2188 or BCG_3452c or BCG_3468c or MetaCyc_GJW7_1164_MONOMER or MetaCyc_GJW7_3511_MONOMER

18. trans,trans-Farnesyl-diphosphate:isopentenyl-diphosphate farnesyltranstransferase (MNXR55435_i), EC 2.5.1.29
   Farnesyl diphosphate + Isopentenyl diphosphate <-> diphosphate(3-) + Geranylgeranyl diphosphate  (intracellular)
   Genes: BCG_2188 or BCG_3452c or BCG_3468c or MetaCyc_GJW7_2215_MONOMER

19. (2E,6E)-farnesyl-diphosphate:isopentenyl-diphosphate farnesyltranstransferase (adding 4 isopentenyl units) (MNXR57009_i), EC 2.5.1.30
   Farnesyl diphosphate + 4 Isopentenyl diphosphate <-> 4 diphosphate(3-) + all-trans-Heptaprenyl diphosphate  (intracellular)
   Genes: BCG_0607 or BCG_1044c

20. (2E,6E)-farnesyl-diphosphate:isopentenyl-diphosphate cistransferase (adding 8 isopentenyl units) (MNXR55990_i), EC 2.5.1.31
   Farnesyl diphosphate + 8 Isopentenyl diphosphate <-> 8 diphosphate(3-) + Undecaprenyl diphosphate  (intracellular)
   Genes: MetaCyc_GJW7_2424_MONOMER or MetaCyc_GJW7_2425_MONOMER